mergedModel (LewisLabUCSD/celegans_reconciliation): Alanine, aspartate and glutamate metabolism
Organism: Caenorhabditis elegans
22 reactions and 30 genes.

- H2O + D-Aspartate + O2 → Oxaloacetate + Hydrogen peroxide + Ammonium in the cytosol. D-Aspartate:oxygen oxidoreductase (deaminating), encoded by ddo-1 [WBGene00008127] or ddo-2 [WBGene00017565] or ddo-3 [WBGene00017648]. GENE_LIST: ddo-1; ddo-3; ddo-2
Equation: [c] : asp-D + h2o + o2 = h2o2 + nh4 + oaa
- 2-Oxoglutarate + L-Aspartate ⇌ Oxaloacetate + L-Glutamate in the cytosol. L-Aspartate:2-oxoglutarate aminotransferase, encoded by got-1.1 [WBGene00020145] or got-1.2 [WBGene00020146] or got-1.3 [WBGene00015771]. GENE_LIST: got-1.1; got-1.3; got-1.2
Equation: [c] : akg + asp-L = glu-L + oaa
- H+ + L-Glutamate → CO2 + 4-Aminobutanoate in the cytosol. L-glutamate 1-carboxy-lyase (4-aminobutanoate-forming), encoded by unc-25 [WBGene00006762]. GENE_LIST: unc-25
Equation: [c] : glu-L + h = 4abut + co2
- ATP + L-Glutamate + Ammonium → ADP + H+ + Phosphate + L-Glutamine in the cytosol. L-Glutamate:ammonia ligase (ADP-forming), encoded by gln-1 [WBGene00001602] or gln-2 [WBGene00001603] or gln-3 [WBGene00001604] or gln-5 [WBGene00001606] or gln-6 [WBGene00001607]. GENE_LIST: gln-3; gln-2; gln-1; gln-6; gln-5
Equation: [c] : atp + glu-L + nh4 = adp + gln-L + h + pi
- H+ + NADPH + 2-Oxoglutarate + L-Glutamine → NADP+ + 2 L-Glutamate in the cytosol. L-Glutamate:NADP+ oxidoreductase (transaminating), encoded by W07E11.1 [WBGene00012326]. GENE_LIST: W07E11.1
Equation: [c] : akg + gln-L + h + nadph = (2) glu-L + nadp
- H2O + NADP+ + L-Glutamate ⇌ H+ + NADPH + 2-Oxoglutarate + Ammonium in the cytosol. L-Glutamate:NADP+ oxidoreductase (deaminating), encoded by W07E11.1 [WBGene00012326]. GENE_LIST: W07E11.1
Equation: [c] : glu-L + h2o + nadp = akg + h + nadph + nh4
- H+ + NADH + 2-Oxoglutarate + L-Glutamine → NAD+ + 2 L-Glutamate in the cytosol. L-Glutamate:NAD+ oxidoreductase (transaminating), encoded by W07E11.1 [WBGene00012326]. GENE_LIST: W07E11.1
Equation: [c] : akg + gln-L + h + nadh = (2) glu-L + nad
- D-Fructose 6-phosphate + L-Glutamine → L-Glutamate + D-Glucosamine 6-phosphate in the cytosol. L-glutamine:D-fructose-6-phosphate isomerase (deaminating), encoded by gfat-1 [WBGene00008546] or gfat-2 [WBGene00009035]. GENE_LIST: gfat-1; gfat-2
Equation: [c] : f6p + gln-L = gam6p + glu-L
- H2O + L-Glutamine → L-Glutamate + Ammonium in the cytosol. L-Glutamine amidohydrolase, encoded by glna-1 [WBGene00007480] or glna-2 [WBGene00008435] or glna-3 [WBGene00009271]. GENE_LIST: glna-3; glna-2; glna-1
Equation: [c] : gln-L + h2o = glu-L + nh4
- ATP + H2O + L-Glutamine + L-Aspartate → H+ + AMP + Diphosphate + L-Glutamate + L-Asparagine in the cytosol. L-aspartate:L-glutamine amido-ligase (AMP-forming), encoded by asns-1 [WBGene00003816] or asns-2 [WBGene00019730]. GENE_LIST: asns-1; asns-2
Equation: [c] : asp-L + atp + gln-L + h2o = amp + asn-L + glu-L + h + ppi
- H2O + L-Asparagine → Ammonium + L-Aspartate in the cytosol. L-Asparagine amidohydrolase, encoded by C27A7.5 [WBGene00007756]. GENE_LIST: C27A7.5
Equation: [c] : asn-L + h2o = asp-L + nh4
- NAD+ + 2 H2O + 1-Pyrroline-5-carboxylate → NADH + H+ + L-Glutamate in the mitochondrion. (S)-1-pyrroline-5-carboxylate:NAD+ oxidoreductase, encoded by alh-6 [WBGene00000112]. GENE_LIST: alh-6
Equation: [m] : 1pyr5c + (2) h2o + nad = glu-L + h + nadh
- NAD+ + H2O + L-Glutamate ⇌ NADH + H+ + 2-Oxoglutarate + Ammonium in the mitochondrion. L-glutamate:NAD+ oxidoreductase (deaminating), encoded by gdh-1 [WBGene00014095]. GENE_LIST: gdh-1
Equation: [m] : glu-L + h2o + nad = akg + h + nadh + nh4
- H2O + NADP+ + L-Glutamate ⇌ H+ + 2-Oxoglutarate + NADPH + Ammonium in the mitochondrion. L-Glutamate:NADP+ oxidoreductase (deaminating), encoded by gdh-1 [WBGene00014095]. GENE_LIST: gdh-1
Equation: [m] : glu-L + h2o + nadp = akg + h + nadph + nh4
- 2-Oxoglutarate + L-Aspartate ⇌ Oxaloacetate + L-Glutamate in the mitochondrion. L-Aspartate:2-oxoglutarate aminotransferase, encoded by got-2.1 [WBGene00016652] or got-2.2 [WBGene00015778]. GENE_LIST: got-2.2; got-2.1
Equation: [m] : akg + asp-L = glu-L + oaa
- 2-Oxoglutarate + 4-Aminobutanoate ⇌ Succinic semialdehyde + L-Glutamate in the mitochondrion. 4-aminobutanoate:2-oxoglutarate aminotransferase, encoded by gta-1 [WBGene00001794]. GENE_LIST: gta-1
Equation: [m] : 4abut + akg = glu-L + sucsal
- 2-Oxoglutarate + L-Alanine ⇌ Pyruvate + L-Glutamate in the mitochondrion. L-Alanine:2-oxoglutarate aminotransferase, encoded by C32F10.8 [WBGene00016333]. GENE_LIST: C32F10.8
Equation: [m] : akg + ala-L = glu-L + pyr
- H+ + L-Glutamate → CO2 + 4-Aminobutanoate in the mitochondrion. L-glutamate 1-carboxy-lyase (4-aminobutanoate-forming), encoded by unc-25 [WBGene00006762]. GENE_LIST: unc-25
Equation: [m] : glu-L + h = 4abut + co2
- L-Alanine + Glyoxylate ⇌ Pyruvate + Glycine in the mitochondrion. L-Alanine:glyoxylate aminotransferase, encoded by T09B4.8 [WBGene00020382] or agxt-1 [WBGene00011767]. GENE_LIST: T09B4.8; T14D7.1
Equation: [m] : ala-L + glx = gly + pyr
- NAD+ + H2O + Succinic semialdehyde → NADH + 2 H+ + Succinate in the mitochondrion. Succinate-semialdehyde:NAD+ oxidoreductase, encoded by alh-7 [WBGene00000113]. GENE_LIST: alh-7
Equation: [m] : sucsal + nad + h2o = succ + nadh + (2) h
- 2 H2O + NADP+ + 1-Pyrroline-5-carboxylate → H+ + NADPH + L-Glutamate in the mitochondrion. (S)-1-pyrroline-5-carboxylate:NADP+ oxidoreductase, encoded by alh-6 [WBGene00000112]. GENE_LIST: alh-6
Equation: [m] : 1pyr5c + (2) h2o + nadp = glu-L + h + nadph
- L-Alanine + Glyoxylate ⇌ Pyruvate + Glycine in the cytosol. L-Alanine:glyoxylate aminotransferase, encoded by T09B4.8 [WBGene00020382] or agxt-1 [WBGene00011767]. GENE_LIST: T09B4.8; T14D7.1
Equation: [c] : ala-L + glx = gly + pyr